One subsystem of bin_007 (David-Lee86/min-com-choc), a genome-scale metabolic model of an organism or community that the file does not name: 6 reactions and 7 genes.

1. (R)-3-Hydroxytetradecanoly-[acyl-carrier-protein]:UDP-N-acetyl-
   UDP-N-acetyl-α-D-glucosamine + a (3R)-3-hydroxytetradecanoyl-[acp] => UDP-3-O-[(3R)-3-hydroxymyristoyl]-N-acetyl-α-D-glucosamine + a soluble [acyl-carrier protein]  (cytosol)
   Genes: bin_007_contig27_299951_300604_+

2. UDP-3-O-acetylglucosamine deacetylase
   UDP-3-O-[(3R)-3-hydroxymyristoyl]-N-acetyl-α-D-glucosamine + H2O => UDP-3-O-[(3R)-3-hydroxymyristoyl]-α-D-glucosamine + acetate  (cytosol)
   Genes: bin_007_contig6_142997_143917_-

3. UDP-3-O-(3-hydroxymyristoyl)glucosamine acyltransferase
   a (3R)-3-hydroxytetradecanoyl-[acp] + UDP-3-O-[(3R)-3-hydroxymyristoyl]-α-D-glucosamine => UDP-2-N,3-O-bis[(3R)-3-hydroxytetradecanoyl]-α-D-glucosamine + a soluble [acyl-carrier protein] + H+  (cytosol)
   Genes: bin_007_contig27_298330_299349_+

4. UDP-2,3-bis(3-hydroxytetradecanoyl)glucosamine diphosphatase
   H2O + UDP-2-N,3-O-bis[(3R)-3-hydroxytetradecanoyl]-α-D-glucosamine => 2 H+ + lipid X (E. coli) + UMP  (cytosol)
   Genes: bin_007_contig26_39290_40018_-

5. UDP-2,3-bis(3-hydroxytetradecanoyl)-beta-D-glucosamine:2,3-bis-(3-
   lipid X (E. coli) + UDP-2-N,3-O-bis[(3R)-3-hydroxytetradecanoyl]-α-D-glucosamine => lipid A disaccharide (E. coli) + UDP + H+  (cytosol)
   Genes: (bin_007_contig27_301464_301994_+) or (bin_007_contig27_300734_301534_+)

6. ATP:2,3,2',3'-tetrakis(3-hydroxytetradecanoyl)-D-glucosaminyl-beta-
   lipid A disaccharide (E. coli) + ATP => lipid IVA (E. coli) + ADP + H+  (cytosol)
   Genes: bin_007_contig12_14299_15312_+

Genes: bin_007_contig26_39290_40018_-, bin_007_contig27_301464_301994_+, bin_007_contig27_300734_301534_+, bin_007_contig27_299951_300604_+, bin_007_contig27_298330_299349_+, bin_007_contig6_142997_143917_-, bin_007_contig12_14299_15312_+

Subsystem: lipid IVA biosynthesis